Lactobacillus rhamnosus strain BFE5264 (Tjmoutinho/Lactobacillus): Geraniol degradation
Organism: Lacticaseibacillus rhamnosus
3 reactions and 1 gene.
The model file names no subsystems; reactions are grouped by the subsystem or pathway that their identifiers have in BiGG, VMH, KEGG or MetaCyc, so a group may be only a fragment of its pathway.

1. rxn07875 (rxn07875_c), EC 1.2.1.-, 1.2.1.86
   H2O + NAD + Geranial ⇌ NADH + 2 H+ + Geranic acid  (cytosol)
   Genes: 47715_._247_._peg_._2344

2. rxn07876 (rxn07876_c), EC 1.2.1.-
   H2O + NAD + (R)-(+)-Citronellal ⇌ NADH + 2 H+ + Citronellate  (cytosol)
   Genes: 47715_._247_._peg_._2344

3. rxn07885 (rxn07885_c), EC 1.2.1.-
   H2O + NAD + (S)-(-)-Citronellal ⇌ NADH + 2 H+ + Citronellate  (cytosol)
   Genes: 47715_._247_._peg_._2344